One subsystem of AGORA2 Bacillus cereus BAG6X1 2, a genome-scale metabolic model of Bacillus cereus BAG6X1 2, version 2.01: 4 reactions and 17 genes.

1. Cystathionine Gamma-Lyase, EC 4.4.1.1
   H2O + selenomethionine <-> 2-Oxobutanoate + Methaneselenol + Ammonium  (cytosol)
   Genes: 1053195.3.3847.peg

2. Se-Adenosylselenohomocysteine Hydrolase, EC 3.3.1.1
   H2O + Se-Adenosylselenohomocysteine -> Adenosine + Selenohomocysteine  (cytosol)
   Genes: IEQ_RS18250 or WP_002117828.1 or WP_002123535.1 or WP_002120213.1 or IEQ_RS01240 or IEQ_RS07055 or WP_002115620.1 or WP_002117402.1 or IEQ_RS12560 or IEQ_RS12565 or WP_002119028.1

3. Selanocystathionine Beta-Synthase, EC 4.2.1.22
   Selenohomocysteine + L-serine -> H2O + Selenocystathionine  (cytosol)
   Genes: IEQ_RS18800

4. selenocysteine synthase, EC 2.9.1.1
   Selenophosphate + L-Seryl-tRNA(Sec) -> H+ + phosphate + L-Selenocysteinyl-tRNA(Sec)  (cytosol)
   Genes: WP_002121444.1 or WP_002124095.1 or IEQ_RS23450 or IEQ_RS15305

Genes: 1053195.3.3847.peg, IEQ_RS18250, WP_002117828.1, WP_002123535.1, WP_002120213.1, IEQ_RS01240, IEQ_RS07055, WP_002115620.1, WP_002117402.1, IEQ_RS12560, IEQ_RS12565, WP_002119028.1, WP_002121444.1, WP_002124095.1, IEQ_RS23450, IEQ_RS15305, IEQ_RS18800

Subsystem: Selenoamino acid metabolism